2015_12_10_model (marichards/methanococcus): Fatty Acid Biosynthesis
Organism: an organism or community that the file does not name
13 reactions and 1 gene.

reaction | equation | compartment | EC | gene rule | PMID
5-methyl-hexanoyl-ACP:malonyl-[acyl-carrier-protein] C-acyltransferase (decarboxylating) | H+ + 5-methyl-hexanoyl-ACP + Malonyl-acyl-carrierprotein- -> CO2 + ACP + 7-methyl-3-oxo-octanoyl-ACP | cytosol | 2.3.1.0 | mmp1211 | -
4-methyl-3-oxo-hexanoyl-ACP:malonyl-[acyl-carrier-protein] C-acyltransferase (decarboxylating) | H+ + Malonyl-acyl-carrierprotein- + 2-methylbutyryl-ACP -> CO2 + ACP + 4-methyl-3-oxo-hexanoyl-ACP | cytosol | 2.3.1.0 | mmp1211 | -
9-methyl-decanoyl-ACP:malonyl-[acyl-carrier-protein] C-acyltransferase (decarboxylating) | H+ + Malonyl-acyl-carrierprotein- + 9-methyl-decanoyl-ACP -> CO2 + ACP + 11-methyl-3-oxo-dodecanoyl-ACP | cytosol | 2.3.1.0 | mmp1211 | -
12-methyl-tetra-decanoyl-ACP:malonyl-[acyl-carrier-protein] C-acyltransferase (decarboxylating) | H+ + Malonyl-acyl-carrierprotein- + 12-methyl-tetra-decanoyl-ACP -> CO2 + ACP + 14-methyl-3-oxo-hexa-decanoyl-ACP | cytosol | 2.3.1.0 | mmp1211 | -
8-methyl-decanoyl-ACP:malonyl-[acyl-carrier-protein] C-acyltransferase (decarboxylating) | H+ + Malonyl-acyl-carrierprotein- + 8-methyl-decanoyl-ACP -> CO2 + ACP + 10-methyl-3-oxo-dodecanoyl-ACP | cytosol | 2.3.1.0 | mmp1211 | -
3-methylbutanoyl-ACP:malonyl-[acyl-carrier-protein] C-acyltransferase (decarboxylating) | H+ + Malonyl-acyl-carrierprotein- + isovaleryl-ACP -> CO2 + ACP + 5-methyl-3-oxo-hexanoyl-ACP | cytosol | 2.3.1.0 | mmp1211 | -
11-methyl-dodecanoyl-ACP:malonyl-[acyl-carrier-protein] C-acyltransferase (decarboxylating) | H+ + Malonyl-acyl-carrierprotein- + 11-methyl-dodecanoyl-ACP -> CO2 + ACP + 13-methyl-3-oxo-tetra-decanoyl-ACP | cytosol | 2.3.1.0 | mmp1211 | -
13-methyl-tetra-decanoyl-ACP:malonyl-[acyl-carrier-protein] C-acyltransferase (decarboxylating) | H+ + Malonyl-acyl-carrierprotein- + 13-methyl-tetra-decanoyl-ACP -> CO2 + ACP + 15-methyl-3-oxo-hexa-decanoyl-ACP | cytosol | 2.3.1.0 | mmp1211 | -
7-methyl-octanoyl-ACP:malonyl-[acyl-carrier-protein] C-acyltransferase (decarboxylating) | H+ + Malonyl-acyl-carrierprotein- + 7-methyl-octanoyl-ACP -> CO2 + ACP + 9-methyl-3-oxo-decanoyl-ACP | cytosol | 2.3.1.0 | mmp1211 | -
6-methyl-octanoyl-ACP:malonyl-[acyl-carrier-protein] C-acyltransferase (decarboxylating) | H+ + Malonyl-acyl-carrierprotein- + 6-methyl-octanoyl-ACP -> CO2 + ACP + 8-methyl-3-oxo-decanoyl-ACP | cytosol | 2.3.1.0 | mmp1211 | -
CoA:apo-[acyl-carrier-protein] pantetheinephosphotransferase | CoA + apo-ACP -> ACP + Adenosine 3-5-bisphosphate | cytosol | 2.7.8.7 | - | -
10-methyl-dodecanoyl-ACP:malonyl-[acyl-carrier-protein] C-acyltransferase (decarboxylating) | H+ + Malonyl-acyl-carrierprotein- + 10-methyl-dodecanoyl-ACP -> CO2 + ACP + 12-methyl-3-oxo-tetra-decanoyl-ACP | cytosol | 2.3.1.0 | mmp1211 | -
4-methyl-hexanoyl-ACP:malonyl-[acyl-carrier-protein] C-acyltransferase (decarboxylating) | H+ + Malonyl-acyl-carrierprotein- + 4-methyl-hexanoyl-ACP -> CO2 + ACP + 6-methyl-3-oxo-octanoyl-ACP | cytosol | 2.3.1.0 | mmp1211 | -